One subsystem of bigg_iAF692-sbml3 (dengxiao01/model_contorl), a genome-scale metabolic model of Methanosarcina barkeri str. Fusaro: 6 reactions and 8 genes.
The model file names no subsystems; reactions are grouped by the subsystem or pathway that their identifiers have in BiGG, VMH, KEGG or MetaCyc, so a group may be only a fragment of its pathway.

- hydrogen sulfide + O Acetyl L homoserine -> L-homocysteine + acetate in the cytoplasm. mnxr152923c3 (EC 2.5.1.49), encoded by Mbar_A2427.
- (6S)-5-methyl-5,6,7,8-tetrahydrofolate + L-homocysteine -> (6S)-5,6,7,8-tetrahydrofolate + L-methionine in the cytoplasm. mnxr145582c3 (EC 2.1.1.13), encoded by Mbar_A1023 or Mbar_A1022.
- L-methionine + H2O -> 2-oxobutanoate + methanethiol + NH4(+) in the cytoplasm. mnxr101474c3 (EC 4.4.1.11), encoded by Mbar_A3023.
- ATP + L-methionine + H2O -> (S)-S-adenosyl-L-methionine + diphosphate + phosphate in the cytoplasm. mnxr188373c3 (EC 2.5.1.6), encoded by mat;Mbar_A1313 or Mbar_A1862.
- (S)-S-adenosyl-L-methionine + 2-(3-Carboxy-3-aminopropyl)-L-histidine -> S-adenosyl-L-homocysteine + 2 3 Carboxy 3 methylammonio propyl L histidine in the cytoplasm. mnxr151437c3 (EC 2.1.1.98), encoded by dphB;Mbar_A2900.
- S-adenosyl-L-homocysteine + H2O <-> adenosine + L-homocysteine in the cytoplasm. mnxr190611c3 (EC 3.3.1.1), encoded by Mbar_A3251.

Genes: Mbar_A3023, Mbar_A1023, Mbar_A1022, dphB;Mbar_A2900, Mbar_A2427, mat;Mbar_A1313, Mbar_A1862, Mbar_A3251

Subsystem: Methionine Metabolism